Marinobacter-adhaerens-HP15-M9 (27410/course-materials): TCA cycle
Organism: Marinobacter adhaerens HP15
3 reactions and 6 genes.
The model file names no subsystems; reactions are grouped by the subsystem or pathway that their identifiers have in BiGG, VMH, KEGG or MetaCyc, so a group may be only a fragment of its pathway.

reaction | equation | compartment | EC | gene rule | PMID
PC: Pyruvate carboxylase | ATP + Bicarbonate + Pyruvate -> ADP + H+ + Oxaloacetate + Phosphate | cytosol | 6.4.1.1 | KQ249_RS17845 or KQ249_RS02930 | -
PDHcr: Pyruvate dehydrogenase (dihydrolipoamide dehydrogenase) reversible | Nicotinamide adenine dinucleotide + Dihydrolipoamide -> H+ + Nicotinamide adenine dinucleotide - reduced + Lipoamide | cytosol | 1.8.1.4 | lpdA or KQ249_RS12450 or KQ249_RS02535 | -
AKGDa: Oxoglutarate dehydrogenase (lipoamide) | 2-Oxoglutarate + H+ + Lipoamide <-> CO2 + S Succinyldihydrolipoamide | cytosol | 1.2.4.2 | KQ249_RS11775 | -